Tyrosine, Tryptophan, and Phenylalanine Metabolism in Escherichia coli (genome 562.50519)
Subsystem of BiGGr 562_50519, a genome-scale metabolic model of Escherichia coli (genome 562.50519). It holds 24 reactions and 29 genes.
The model file names no subsystems; reactions are grouped by the subsystem or pathway that their identifiers have in BiGG, VMH, KEGG or MetaCyc, so a group may be only a fragment of its pathway.

reaction | equation | compartment | EC | gene rule | PMID
3-deoxy-D-arabino-heptulosonate 7-phosphate synthetase | D-erythrose 4-phosphate(2-) + H2O + phosphonatoenolpyruvate → 7-phospho-2-dehydro-3-deoxy-D-arabino-heptonate + phosphate | cytosol | 2.5.1.54 | KHEOGINC_02477 or KHEOGINC_04709 or KHEOGINC_03598 or (EOBHILMK_03613 and EOBHILMK_04772 and EOBHILMK_02649) | -
3-dehydroquinate synthase | 7-phospho-2-dehydro-3-deoxy-D-arabino-heptonate → 3-dehydroquinate + phosphate | cytosol | 4.2.3.4 | KHEOGINC_01610 | -
3-dehydroquinate dehydratase, irreversible | 3-dehydroquinate → 3-dehydroshikimate + H2O | cytosol | 4.2.1.10 | KHEOGINC_03609 | -
shikimate dehydrogenase | 3-dehydroshikimate + hydron + NADPH(4-) ⇌ NADP(3-) + shikimate | cytosol | 1.1.1.25, 1.1.1.282 | KHEOGINC_01713 or KHEOGINC_03610 | -
Quinate dehydrogenase (NADP) | NADP(3-) + (-)-quinic acid → 3-dehydroquinate + 2 hydron + NADPH(4-) | cytosol | - | KHEOGINC_03610 | -
indole-3-glycerol-phosphate synthase | 1-(2-carboxylatophenylamino)-1-deoxy-D-ribulose 5-phosphate(3-) + hydron → (1S,2R)-1-C-(indol-3-yl)glycerol 3-phosphate(2-) + CO2 + H2O | cytosol | 4.1.1.48 | KHEOGINC_03941 | -
tryptophan synthase (indoleglycerol phosphate) | (1S,2R)-1-C-(indol-3-yl)glycerol 3-phosphate(2-) → glyceraldehyde 3-phosphate(2-) + 3H-indole | cytosol | 4.1.2.8, 4.2.1.20 | KHEOGINC_03943 and KHEOGINC_03942 | -
Tryptophanase (L-tryptophan) | H2O + L-tryptophan zwitterion ⇌ 3H-indole + ammonium + pyruvate | cytosol | 4.1.99.1 | KHEOGINC_01220 | -
tryptophan synthase (indole) | 3H-indole + L-serine → H2O + L-tryptophan zwitterion | cytosol | 4.2.1.122, 4.2.1.20 | KHEOGINC_03943 and KHEOGINC_03942 | -
tryptophan synthase (indoleglycerol phosphate) | (1S,2R)-1-C-(indol-3-yl)glycerol 3-phosphate(2-) + L-serine → glyceraldehyde 3-phosphate(2-) + H2O + L-tryptophan zwitterion | cytosol | 4.2.1.20 | KHEOGINC_03943 and KHEOGINC_03942 | -
prephenate dehydratase | hydron + prephenate(2-) → CO2 + H2O + keto-phenylpyruvate | cytosol | 4.2.1.51, 4.2.1.91 | KHEOGINC_02479 | -
phenylalanine transaminase | 2-oxoglutarate(2-) + L-phenylalanine zwitterion ⇌ L-glutamate(1-) + keto-phenylpyruvate | cytosol | 2.6.1.1, 2.6.1.5, 2.6.1.57 | KHEOGINC_00756 or KHEOGINC_04488 or KHEOGINC_01161 | -
tyrosine transaminase | 2-oxoglutarate(2-) + L-tyrosine ⇌ 3-(4-hydroxyphenyl)pyruvate + L-glutamate(1-) | cytosol | 2.6.1.1, 2.6.1.5, 2.6.1.57 | KHEOGINC_00756 or KHEOGINC_04488 or KHEOGINC_01161 | -
shikimate kinase | ATP(4-) + shikimate → ADP(3-) + hydron + 3-phosphonatoshikimate(3-) | cytosol | 2.7.1.71 | KHEOGINC_01609 or KHEOGINC_05055 or (EOBHILMK_00192 and EOBHILMK_01762) | -
3-phosphoshikimate 1-carboxyvinyltransferase | phosphonatoenolpyruvate + 3-phosphonatoshikimate(3-) ⇌ 5-O-(1-carboxylatovinyl)-3-phosphonatoshikimate + phosphate | cytosol | 2.5.1.19 | KHEOGINC_04508 | -
chorismate synthase | 5-O-(1-carboxylatovinyl)-3-phosphonatoshikimate → chorismate(2-) + phosphate | cytosol | 4.2.3.5 | EOBHILMK_01043 | -
anthranilate synthase | chorismate(2-) + L-glutamine → anthranilate + L-glutamate(1-) + hydron + pyruvate | cytosol | 4.1.3.27 | KHEOGINC_03940 and KHEOGINC_03939 | -
anthranilate phosphoribosyltransferase | anthranilate + 5-O-phosphonato-alpha-D-ribofuranosyl diphosphate(5-) → diphosphate(3-) + N-(5-phosphonato-beta-D-ribosyl)anthranilate | cytosol | 2.4.2.18 | KHEOGINC_03940 | -
phosphoribosylanthranilate isomerase (irreversible) | N-(5-phosphonato-beta-D-ribosyl)anthranilate → 1-(2-carboxylatophenylamino)-1-deoxy-D-ribulose 5-phosphate(3-) | cytosol | 5.3.1.24 | KHEOGINC_03941 | -
acetyl-CoA:anthranilate acetyltransferase | acetyl-CoA(4-) + anthranilate → N-acetylanthranilate + coenzyme A(4-) | cytosol | - | KHEOGINC_03805 | -
chorismate mutase | chorismate(2-) → prephenate(2-) | cytosol | 5.4.99.5 | KHEOGINC_02479 or KHEOGINC_02478 | -
prephenate dehydrogenase | NAD(1-) + prephenate(2-) → 3-(4-hydroxyphenyl)pyruvate + CO2 + NADH(2-) | cytosol | 1.3.1.12 | KHEOGINC_02478 | -
phospho-L-tyrosine phosphatase (periplasmic) | H2O + O(4)-phosphonatotyrosine(2-) → phosphate + L-tyrosine | periplasm | - | KHEOGINC_00746 | -
Quinate dehydrogenase | NAD(1-) + (-)-quinic acid → 3-dehydroquinate + 2 hydron + NADH(2-) | cytosol | 1.1.1.24, 1.1.1.282 | KHEOGINC_03610 | -